Fructose and mannose metabolism in Homo sapiens
Subsystem of blankName (saracardoso/Metabolic_Models), a genome-scale metabolic model of Homo sapiens. It holds 17 reactions and 27 genes.

1. MAR00454, EC 2.7.1.28
   ATP + glyceraldehyde → ADP + GAP + H+  (cytosol)
   Evidence: PMID 12125098 Closed in the default model.

2. MAR04315, EC 1.1.1.14
   D-glucitol + NAD+ → fructose + H+ + NADH  (cytosol)
   Genes: SORD Closed in the default model.

3. MAR04319, EC 2.7.1.1
   ATP + fructose → ADP + fructose-6-phosphate + H+  (cytosol)
   Genes: HKDC1 or HK1 or HK2 or HK3
   Evidence: PMID 16906315, 7061426, 7150652, 8717435 Closed in the default model.

4. MAR04297, EC 2.7.1.105
   ATP + fructose-6-phosphate → ADP + fructose-2,6-bisphosphate + H+  (cytosol)
   Genes: PFKFB4 or PFKFB2 or PFKFB1 or PFKFB3
   Evidence: PMID 7506254, 7688733 Closed in the default model.

5. MAR04706, EC 3.1.3.46, 3.1.3.11
   fructose-2,6-bisphosphate + H2O → fructose-6-phosphate + Pi  (cytosol)
   Genes: TIGAR or DLX4 or PFKFB4 or PFKFB2 or PFKFB1 or PFKFB3
   Evidence: PMID 11245921, 12379646, 15170386, 15581487, 16316985, 2837207 Closed in the default model.

6. MAR04383, EC 5.3.1.8
   fructose-6-phosphate ⇌ mannose-6-phosphate  (cytosol)
   Genes: MPI
   Evidence: PMID 10571009, 12231825, 15033941, 2085314, 7702210, 8381960

7. MAR04385, EC 5.4.2.8
   mannose-6-phosphate → mannose-1-phosphate  (cytosol)
   Genes: POLR3H or PMM1 or PMM2
   Evidence: PMID 10593562, 12889654, 15361947

8. MAR04386, EC 2.7.7.22, 2.7.7.13
   GDP + H+ + mannose-1-phosphate → GDP-mannose + Pi  (cytosol)
   Genes: GMPPA or RNF123 or GMPPB or AMIGO3
   Evidence: PMID 13876695

9. MAR04399, EC 4.2.1.47
   GDP-mannose → GDP-4-dehydro-6-deoxy-D-mannose + H2O  (cytosol)
   Genes: GMDS
   Evidence: PMID 9893952

10. MAR04400, EC 1.1.1.271
   GDP-4-dehydro-6-deoxy-D-mannose + H+ + NADH → GDP-L-fucose + NAD+  (cytosol)
   Genes: GFUS
   Evidence: PMID 10410995, 2428310, 9603974

11. MAR04401, EC 2.7.7.30
   GDP-L-fucose + PPi ⇌ GTP + H+ + L-fucose-1-phosphate  (cytosol)
   Genes: TNNI3K or FPGT or FPGT-TNNI3K
   Evidence: PMID 5646162, 6251080

12. MAR04402, EC 2.7.1.52
   6-deoxy-L-galactose + ATP ⇌ ADP + H+ + L-fucose-1-phosphate  (cytosol)
   Genes: FCSK
   Evidence: PMID 12056818, 12413479

13. MAR08768, EC 1.1.1.271
   GDP-4-dehydro-6-deoxy-D-mannose + H+ + NADPH → GDP-L-fucose + NADP+  (cytosol)
   Genes: GFUS Closed in the default model.

14. MAR04387, EC 2.7.7.13
   GTP + H+ + mannose-1-phosphate → GDP-mannose + PPi  (cytosol)
   Genes: GMPPA or GMPPB or AMIGO3
   Evidence: PMID 10025667, 8549746, 9451026 Closed in the default model.

15. MAR04316, EC 1.1.1.21
   D-glucitol + NADP+ → glucose + H+ + NADPH  (cytosol)
   Genes: AKR1B1 or AKR1B10 Closed in the default model.

16. Aldehyde Reductase, EC 1.1.1.21
   D-glucitol + NAD+ ⇌ glucose + H+ + NADH  (cytosol)
   Evidence: PMID 9537432

17. MAR04490, EC 2.7.1.1
   ATP + mannose → ADP + H+ + mannose-6-phosphate  (cytosol)
   Genes: HKDC1 or HK1 or HK2 or HK3
   Evidence: PMID 16906315, 7061426, 7150652, 8717435 Closed in the default model.